Organism: Rattus norvegicus
Category: Metabolic

Summary
A triglyceride (TG, triacylglycerol, TAG, or triacylglyceride) is an ester derived from glycerol and three fatty acids. Triglycerides are the main constituents of body fat in humans and other animals, as well as vegetable fat. They are also present in the blood to enable the bidirectional transference of adipose fat and blood glucose from the liver, and are a major component of human skin oils (Wikipedia). De novo biosynthesis of triglycerides is also known as the phosphatidic acid pathway, and it is mainly associated with the liver and adipose tissue. All membrane-localized enzymes are coloured dark green in the image. First, dihydroxyacetone phosphate (or glycerone phosphate) from glycolysis is used by the cytosolic enzyme glycerol-3-phosphate dehydrogenase [NAD(+)] to synthesize sn-glycerol 3-phosphate. Second, the mitochondrial outer membrane enzyme glycerol-3-phosphate acyltransferase esterifies an acyl-group to the sn-1 position of sn-glycerol 3-phosphate to form 1-acyl-sn-glycerol 3-phosphate (lysophosphatidic acid or LPA). The next three steps are localized to the endoplasmic reticulum membrane. The enzyme 1-acyl-sn-glycerol-3-phosphate acyltransferase converts LPA into phosphatidic acid (1,2-diacyl-sn-glycerol 3-phosphate) by esterifying an acyl-group to the sn-2 position of the glycerol backbone. Next, magnesium-dependent phosphatidate phosphatase catalyzes the conversion of phosphatidic acid into diacylglycerol. Last, the enzyme diacylglycerol O-acyltransferase synthesizes triacylglycerol from diacylglycerol and a fatty acyl-CoA.

Steps
1. NADH + Dihydroxyacetone phosphate + Hydrogen Ion => NAD + Glycerol 3-phosphate; enzyme: Glycerol-3-phosphate dehydrogenase [NAD(+)], cytoplasmic (Gpd1l)
2. Eicosadienoyl-CoA + Glycerol 3-phosphate => Coenzyme A + LPA(20:2(11Z,14Z)/0:0); enzyme: Glycerol-3-phosphate acyltransferase 2, mitochondrial (Gpat2)
3. Transport: LPA(20:2(11Z,14Z)/0:0) [Mitochondrial Outer Membrane] => LPA(20:2(11Z,14Z)/0:0) [Endoplasmic Reticulum Membrane]
4. Eicosadienoyl-CoA + LPA(20:2(11Z,14Z)/0:0) => Coenzyme A + PA(20:2(11Z,14Z)/20:2(11Z,14Z)); enzyme: 1-acylglycerol-3-phosphate O-acyltransferase 1
5. Water + PA(20:2(11Z,14Z)/20:2(11Z,14Z)) => DG(20:2(11Z,14Z)/20:2(11Z,14Z)/0:0) + Phosphate; enzyme: Lipin 2
6. DG(20:2(11Z,14Z)/20:2(11Z,14Z)/0:0) + Erucoyl-CoA => Coenzyme A + TG(20:2(11Z,14Z)/20:2(11Z,14Z)/22:1(13Z)); enzyme: Diacylglycerol O-acyltransferase (Dgat1)

Linked pathways
Glycolysis via Dihydroxyacetone phosphate

Proteins
Glycerol-3-phosphate dehydrogenase [NAD(+)] (Gpd1l, D3ZAP9); Glycerol-3-phosphate acyltransferase 2, mitochondrial (Gpat2, D3ZI76); 1-acylglycerol-3-phosphate O-acyltransferase 1; Lipin 2; Diacylglycerol O-acyltransferase 1 (Dgat1, Q9ERM3)

Metabolites
Coenzyme A; DG(20:2(11Z,14Z)/20:2(11Z,14Z)/0:0); Dihydroxyacetone phosphate; Eicosadienoyl-CoA; Erucoyl-CoA; Glycerol 3-phosphate; Hydrogen Ion; LPA(20:2(11Z,14Z)/0:0); NAD; NADH; PA(20:2(11Z,14Z)/20:2(11Z,14Z)); Phosphate; TG(20:2(11Z,14Z)/20:2(11Z,14Z)/22:1(13Z)); Water

Pathway: De Novo Triacylglycerol Biosynthesis TG(20:2(11Z,14Z)/20:2(11Z,14Z)/22:1(13Z)) (SMP0091752, PW092773)